Aminoacyl-tRNA biosynthesis in Homo sapiens
Subsystem of batch_ecHMR2 (SysBioChalmers/EnzymeConstrained_humanModels), a genome-scale metabolic model of Homo sapiens. It holds 17 reactions and 35 genes.

reaction | equation | compartment | EC | gene rule | PMID
HMR_5130 | ATP + tRNA(tyr) + tyrosine => AMP + L-tyrosyl-tRNA(tyr) + PPi | cytosol | - | YARS1 [YARS] or YARS2 | -
HMR_5131 | alanine + ATP + tRNA(ala) => AMP + L-alanyl-tRNA(ala) + PPi | cytosol | - | AARS1 [AARS] or AARS2 | -
HMR_5132 | arginine + ATP + tRNA(arg) => AMP + L-arginyl-tRNA(arg) + PPi | cytosol | - | RARS1 [RARS] or RARS2 | -
HMR_5133 | asparagine + ATP + tRNA(asn) => AMP + L-asparaginyl-tRNA(asn) + PPi | cytosol | - | NARS1 [NARS] or NARS2 | -
HMR_5134 | aspartate + ATP + tRNA(asp) => AMP + L-aspartyl-tRNA(asp) + PPi | cytosol | - | DARS1 [DARS] or DARS2 | -
HMR_5135 | ATP + cysteine + tRNA(cys) => AMP + L-cysteinyl-tRNA(cys) + PPi | cytosol | - | CARS1 [CARS] or CARS2 | -
HMR_5137 | ATP + glutamate + tRNA(glu) => AMP + L-glutamyl-tRNA(glu) + PPi | cytosol | - | EARS2 or EPRS1 [EPRS] | -
HMR_5139 | ATP + histidine + tRNA(his) => AMP + L-histidyl-tRNA(his) + PPi | cytosol | - | HARS2 or HARS1 [HARS] | -
HMR_5140 | ATP + isoleucine + tRNA(ile) => AMP + L-isoleucyl-tRNA(ile) + PPi | cytosol | - | IARS2 or IARS1 [IARS] | -
HMR_5141 | ATP + leucine + tRNA(leu) => AMP + L-leucyl-tRNA(leu) + PPi | cytosol | - | LARS2 or LARS1 [LARS] | -
HMR_5143 | ATP + methionine + tRNA(met) => AMP + L-methionyl-tRNA(met) + PPi | cytosol | - | MARS or MARS2 | -
HMR_5145 | ATP + phenylalanine + tRNA(phe) => AMP + L-phenylalanyl-tRNA(phe) + PPi | cytosol | - | FARSB or FARS2 or FARSA | -
HMR_5146 | ATP + proline + tRNA(pro) => AMP + L-prolyl-tRNA(pro) + PPi | cytosol | - | EPRS1 [EPRS] or PARS2 | -
HMR_5147 | ATP + serine + tRNA(ser) => AMP + L-seryl-tRNA(ser) + PPi | cytosol | - | SARS or SARS2 | -
HMR_5148 | ATP + threonine + tRNA(thr) => AMP + L-threonyl-tRNA(thr) + PPi | cytosol | - | TARS1 [TARS] or TARS2 or TARS3 [TARSL2] | -
HMR_5149 | ATP + tRNA(trp) + tryptophan => AMP + L-tryptophanyl-tRNA(trp) + PPi | cytosol | - | WARS2 or WARS1 [WARS] | -
HMR_5150 | ATP + tRNA(val) + valine => AMP + L-valyl-tRNA(val) + PPi | cytosol | - | VARS2 or VARS1 [VARS] | -